Fructose and mannose metabolism in an organism or community that the file does not name
Subsystem of SRR9222322.asm1 (Gibbons-Lab/2021_microbiome_course_data), a genome-scale metabolic model of an organism or community that the file does not name. It holds 8 reactions and 8 genes.
The model file names no subsystems; reactions are grouped by the subsystem or pathway that their identifiers have in BiGG, VMH, KEGG or MetaCyc, so a group may be only a fragment of its pathway.

1. A6PAG
   ATP + D-Galactose -> ADP + D-Galactose 6-phosphate + H+  (cytosol)
   Genes: k141_100_71

2. A6PAG2
   ATP + Beta D-Galactose -> ADP + D-Galactose 6-phosphate + H+  (cytosol)
   Genes: k141_100_71

3. CD6P
   CTP + D-Fructose 6-phosphate -> CDP + D-Fructose 1,6-bisphosphate + H+  (cytosol)
   Genes: k141_29_3 or k141_30_111

4. D Fructose 1 phosphate D glyceraldehyde 3 phosphate lyase (FBA2), EC 4.1.2.13
   D-Fructose 1-phosphate <-> Dihydroxyacetone phosphate + D-Glyceraldehyde  (cytosol)
   Genes: k141_31_16
   Rhea 30851, 30852; KEGG R02568; MetaNetX MNXR99460

5. ID6P
   D-Fructose 6-phosphate + ITP -> D-Fructose 1,6-bisphosphate + H+ + IDP  (cytosol)
   Genes: k141_29_3 or k141_30_111

6. Mannose 1 phosphate guanylyltransferase (MAN1PT), EC 2.7.7.13
   GTP + H+ + D-Mannose 1-phosphate -> GDP-D-mannose + Diphosphate  (cytosol)
   Genes: k141_18_47 or k141_39_71 or k141_48_7 or k141_83_74
   Rhea 15229, 15230; KEGG R00885; MetaNetX MNXR101375

7. D sorbitol dehydrogenase  D fructose producing (SBTD_D2), EC 1.1.1.14, 1.1.1.15
   Nicotinamide adenine dinucleotide + D-Sorbitol -> D-Fructose + H+ + Nicotinamide adenine dinucleotide - reduced  (cytosol)
   Rhea 33031, 33032; KEGG R00875; MetaNetX MNXR104283

8. UTP:D-fructose-6-phosphate 1-phosphotransferase EC:2.7.1.11 (r0191)
   D-Fructose 6-phosphate + UTP -> D-Fructose 1,6-bisphosphate + H+ + UDP  (cytosol)
   Genes: k141_29_3 or k141_30_111
   MetaNetX MNXR105312